One subsystem of AGORA2 Salmonella enterica subsp enterica serovar Montevideo str 413180, a genome-scale metabolic model of Salmonella enterica subsp enterica serovar Montevideo str 413180, version 2.01: 6 reactions and 16 genes.

1. Oxaloacetate Decarboxylase, EC 1.1.1.38, 1.1.1.40, 4.1.1.-, 4.1.1.3
   proton + Oxaloacetate -> Carbon dioxide + Pyruvate  (cytosol)
   Genes: (QX48_RS21480 or QX48_RS07345) or (QX48_RS07340 or QX48_RS21485) or (QX48_RS21490 or QX48_RS07335)
   KEGG R00219; MetaNetX MNXR102097

2. Propanoate:CoA ligase (AMP-forming) irreversible
   ATP + proton + Propionate -> Propinol adenylate + Diphosphate  (cytosol)
   Genes: WP_000083873.1 or QX48_RS15480

3. Propinol Adenylate:Coa Ligase (AMP-Forming) Ec:6.2.1.17 Ec:6.2.1.1
   Propinol adenylate + Coenzyme A <-> AMP + proton + Propanoyl-CoA  (cytosol)
   Genes: QX48_RS15480 or WP_000083873.1
   MetaNetX MNXR5630

4. ATP:(R)-Glycerate 3-Phosphotransferase Ec:2.7.1.31
   ATP + D-glycerate -> 3-Phospho-D-glycerate + ADP + proton  (cytosol)
   Genes: (WP_001543411.1 or QX48_RS00625 or QX48_RS12280 or WP_000706486.1) or (WP_000789740.1 or QX48_RS18335 or QX48_RS00900)
   MetaNetX MNXR2756

5. Isocitrate:NADP+ Oxidoreductase (Decarboxylating) Ec:1.1.1.42
   Isocitrate + Nicotinamide adenine dinucleotide phosphate <-> oxalatosuccinate(3-) + proton + Nicotinamide adenine dinucleotide phosphate - reduced  (cytosol)
   Genes: QX48_RS17205
   KEGG R01899; MetaNetX MNXR105340

6. Oxalosuccinate:NADP+ Oxidoreductase (Decarboxylating) Ec:1.1.1.42
   oxalatosuccinate(3-) + proton -> 2-Oxoglutarate + Carbon dioxide  (cytosol)
   Genes: QX48_RS17205
   KEGG R00268; MetaNetX MNXR105305

Subsystem: Unassigned